AGORA2 Escherichia coli KTE128: Vitamin B2 metabolism
Organism: Escherichia coli KTE128
16 reactions and 21 genes.

1. 3,4-Dihydroxy-2-butanone-4-phosphate synthase (DB4PS), EC 4.1.99.12
   D-ribulose 5-phosphate(2-) -> 3,4-dihydroxy-2-butanone 4-phosphate + Formate + H+  (cytosol)
   Genes: 1169383.3.3318_6.peg

2. riboflavin synthase (RBFSa), EC 2.5.1.9
   4-(1-D-Ribitylamino)-5-aminouracil + 3,4-dihydroxy-2-butanone 4-phosphate -> 6,7-Dimethyl-8-(1-D-ribityl)lumazine + 2 H2O + phosphate  (cytosol)
   Genes: 1169383.3.556_8.peg

3. riboflavin synthase (RBFSb), EC 2.5.1.9
   2 6,7-Dimethyl-8-(1-D-ribityl)lumazine -> 4-(1-D-Ribitylamino)-5-aminouracil + Riboflavin  (cytosol)
   Genes: 1169383.3.1863_10.peg

4. CTP:riboflavin 5-phosphotransferase (RBF5PT)
   CTP + Riboflavin <-> CDP + FMN + H+  (cytosol)
   Genes: WP_001309778.1

5. Acid Phosphatase (FMN) (ACP1_FMN_), EC 3.1.3.2
   FMN + H2O -> phosphate + Riboflavin  (cytosol)
   Genes: WP_000114248.1

6. Riboflavin Kinase (RBFK), EC 2.7.1.26
   ATP + Riboflavin -> ADP + FMN + H+  (cytosol)
   Genes: 1169383.3.57_19_17.peg

7. FMN Adenylyltransferase (FMNAT), EC 2.7.7.2
   ATP + FMN + H+ -> FAD + Diphosphate  (cytosol)
   Genes: 1169383.3.57_19_17.peg

8. FMN reductase (FMNRx), EC 1.5.1.29
   FMN + H+ + NADH -> Reduced FMN + NAD+  (cytosol)
   Genes: WIQ_RS18220 or WP_001028095.1

9. diaminohydroxyphosphoribosylaminopryrimidine deaminase (25drapp) (DHPPDA2), EC 3.5.4.26
   2,5-Diamino-6-(ribosylamino)-4-(3H)-pyrimidinone 5-phosphate + H2O + H+ -> 5-Amino-6-(5-phosphoribosylamino)uracil + Ammonium  (cytosol)
   Genes: 1169383.3.555_2_5.peg

10. 5-amino-6-(5-phosphoribosylamino)uracil reductase (APRAUR), EC 1.1.1.193
   5-Amino-6-(5-phosphoribosylamino)uracil + H+ + NADPH -> 5-Amino-6-(5-phosphoribitylamino)uracil + NADP+  (cytosol)
   Genes: 1169383.3.555_2_5.peg

11. pyrimidine phosphatase (PMDPHT), EC 3.1.3.-
   5-Amino-6-(5-phosphoribitylamino)uracil + H2O -> 4-(1-D-Ribitylamino)-5-aminouracil + phosphate  (cytosol)
   Genes: WP_001309561.1

12. Ferroxidase (FERO), EC 1.16.3.1
   4 Fe2+ + 4 H+ + O2 -> 4 Fe3+ + 2 H2O  (cytosol)
   Genes: WIQ_RS18880

13. GTP cyclohydrolase II (GTPCII), EC 3.5.4.25
   GTP + 3 H2O -> 2,5-Diamino-6-hydroxy-4-(5-phosphoribosylamino)-pyrimidine + Formate + 2 H+ + Diphosphate  (cytosol)
   Genes: 1169383.3.1530.peg

14. diaminohydroxyphosphoribosylaminopyrimidine deaminase (DHPPDA), EC 3.5.4.26
   2,5-Diamino-6-hydroxy-4-(5-phosphoribosylamino)-pyrimidine + H2O + H+ -> 5-Amino-6-(5-phosphoribosylamino)uracil + Ammonium  (cytosol)
   Genes: (WIQ_RS20975 and WIQ_RS20975) or (WP_001377034.1 or WIQ_RS08675)

15. GTP diphosphokinase (GTPDPK), EC 2.7.6.5
   ATP + GTP -> AMP + Guanosine 3-diphosphate 5-triphosphate + H+  (cytosol)
   Genes: WIQ_RS09220 or WIQ_RS04655 or WP_000226815.1

16. 5-Nucleotidase (dTMP) (NTD5_a), EC 3.1.3.35, 3.1.3.5, 3.1.3.89
   H2O + NMN -> phosphate + N-Ribosylnicotinamide  (cytosol)
   Genes: (WIQ_RS03010 or WIQ_RS20645) or WIQ_RS02440